One subsystem of Result_Synechocystis_iJN678 (ankueken/SCC), a genome-scale metabolic model of Synechocystis sp. PCC 6803: 7 reactions and 9 genes.

1. glyceraldehyde-3-phosphate dehydrogenase (NAD(P)+) (phosphorylating), EC 1.2.1.59
   H+ + NADPH + 3-Phospho-D-glyceroyl phosphate → NADP+ + Phosphate + Glyceraldehyde 3-phosphate  (cytosol)
   Genes: sll1342

2. phosphoribulokinase, EC 2.7.1.19
   ATP + D-Ribulose 5-phosphate → ADP + H+ + D-Ribulose 1,5-bisphosphate  (cytosol)
   Genes: sll1525

3. Ribulose-bisphosphate carboxylase, EC 4.1.1.39
   O2 + D-Ribulose 1,5-bisphosphate → 2 H+ + 3-Phospho-D-glycerate + 2-Phosphoglycolate  (cytosol)
   Genes: (slr0009) and (slr0012)

4. ribulose-bisphosphate carboxylase, EC 4.1.1.39
   CO2 + H2O + D-Ribulose 1,5-bisphosphate → 2 H+ + 2 3-Phospho-D-glycerate  (cytosol)
   Genes: (slr0009) and (slr0012)

5. sedoheptulose-bisphosphatase, EC 3.1.3.37
   H2O + Sedoheptulose 1,7-bisphosphate → Phosphate + Sedoheptulose 7-phosphate  (cytosol)
   Genes: (slr0952) or (slr2094)

6. aspartate transaminase, EC 2.6.1.1
   2-Oxoglutarate + L-Aspartate → L-Glutamate + Oxaloacetate  (cytosol)
   Genes: (sll0402) or (sll0480) or (slr0036)

7. aspartate transaminase, EC 2.6.1.1
   L-Glutamate + Oxaloacetate → 2-Oxoglutarate + L-Aspartate  (cytosol)
   Genes: (sll0402) or (sll0480) or (slr0036)

Subsystem: Carbon fixation